Biosynthesis of cofactors - Dehalococcoides mccartyi DCMB5
KEGG pathway dmd01240
Organism: Dehalococcoides mccartyi DCMB5 (Prokaryotes > Bacteria > Chloroflexota > Dehalococcoides)
Genes are placed on KEGG's reference pathway by orthology. The organism may not use every step.
Class: Pathway map

## Cobalamin biosynthesis, cobyrinate a,c-diamide => cobalamin (module M00122, complete in this genome)
Step 1: Cob(II)yrinate a,c diamide => Adenosyl cobyrinate a,c diamide. 2 ATP + 2 Cob(II)yrinate a,c diamide + [Reduced NADPH---hemoprotein reductase] <=> 2 Triphosphate + 2 Adenosyl cobyrinate a,c diamide + [Oxidized NADPH---hemoprotein reductase] (R12184, EC 2.5.1.17). Catalysed by cob(I)alamin adenosyltransferase: cobA2 (dcmb_1024), cobA3 (dcmb_1086), cobA1 (dcmb_250).
Step 2: Adenosyl cobyrinate a,c diamide => Adenosyl cobyrinate hexaamide. Adenosyl cobyrinate a,c diamide + 4 L-Glutamine + 4 ATP + 4 H2O <=> Adenosyl cobyrinate hexaamide + 4 L-Glutamate + 4 Orthophosphate + 4 ADP (R05225, EC 6.3.5.10). Catalysed by adenosylcobyric acid synthase: cobQ (dcmb_870).
Step 3: Adenosyl cobyrinate hexaamide => Adenosyl cobinamide. ATP + Adenosyl cobyrinate hexaamide + (R)-1-Aminopropan-2-ol <=> ADP + Orthophosphate + Adenosyl cobinamide (R07302, EC 6.3.1.10). Catalysed by adenosylcobinamide-phosphate synthase: cbiB2 (dcmb_1023), dcmb_251, cbiB1 (dcmb_657).
Step 4: Adenosyl cobinamide => Adenosyl cobinamide phosphate. Adenosyl cobinamide + ATP <=> Adenosyl cobinamide phosphate + ADP (R05221, EC 2.7.1.156). Catalysed by adenosylcobinamide kinase / adenosylcobinamide-phosphate guanylyltransferase: cobU (dcmb_662). Alternatively: Adenosyl cobinamide + GTP <=> Adenosyl cobinamide phosphate + GDP (R06558, EC 2.7.1.156). Catalysed by adenosylcobinamide kinase / adenosylcobinamide-phosphate guanylyltransferase: cobU.
- Alternative to steps 3-4: Adenosyl cobyrinate hexaamide => Adenosyl cobinamide phosphate. Adenosyl cobyrinate hexaamide + D-1-Aminopropan-2-ol O-phosphate + ATP <=> Adenosyl cobinamide phosphate + ADP + Orthophosphate (R06529, EC 6.3.1.10). Catalysed by adenosylcobinamide-phosphate synthase: cbiB2, dcmb_251, cbiB1.
Step 5: Adenosyl cobinamide phosphate => Adenosine-GDP-cobinamide. Adenosyl cobinamide phosphate + GTP <=> Adenosine-GDP-cobinamide + Diphosphate (R05222, EC 2.7.7.62). Catalysed by adenosylcobinamide kinase / adenosylcobinamide-phosphate guanylyltransferase: cobU.
Step 6: New starting compound: Dimethylbenzimidazole => N1-(5-Phospho-alpha-D-ribosyl)-5,6-dimethylbenzimidazole. Nicotinate D-ribonucleotide + Dimethylbenzimidazole <=> Nicotinate + N1-(5-Phospho-alpha-D-ribosyl)-5,6-dimethylbenzimidazole + H+ (R04148, EC 2.4.2.21). Catalysed by nicotinate-nucleotide--dimethylbenzimidazole phosphoribosyltransferase: cobT (dcmb_659).
Step 7: N1-(5-Phospho-alpha-D-ribosyl)-5,6-dimethylbenzimidazole => alpha-Ribazole. N1-(5-Phospho-alpha-D-ribosyl)-5,6-dimethylbenzimidazole + H2O <=> alpha-Ribazole + Orthophosphate (R04594, EC 3.1.3.73). Catalysed by alpha-ribazole phosphatase: cobC (dcmb_661).
Step 8: Adenosine-GDP-cobinamide + alpha-Ribazole => Cobamide coenzyme. Cobamide coenzyme + GMP <=> Adenosine-GDP-cobinamide + alpha-Ribazole (R05223, EC 2.7.8.26). Catalysed by adenosylcobinamide-GDP ribazoletransferase: cobS (dcmb_660).

## Pyrimidine ribonucleotide biosynthesis, UMP => UDP/UTP,CDP/CTP (module M00052, complete in this genome)
Step 1: UMP <=> UDP. ATP + UMP <=> ADP + UDP (R00158, EC 2.7.4.22). Catalysed by uridylate kinase: pyrH (dcmb_389).
Step 2: UDP <=> UTP. ATP + UDP <=> ADP + UTP (R00156, EC 2.7.4.6). Catalysed by nucleoside-diphosphate kinase: ndk (dcmb_406).
Step 3: UTP => CTP. ATP + UTP + Ammonia <=> ADP + Orthophosphate + CTP (R00571, EC 6.3.4.2). Catalysed by CTP synthase: pyrG (dcmb_1268). Alternatively: ATP + UTP + L-Glutamine + H2O <=> ADP + Orthophosphate + CTP + L-Glutamate (R00573, EC 6.3.4.2). Catalysed by CTP synthase: pyrG.
Step 4: CTP <=> CDP. ATP + CDP <=> ADP + CTP (R00570, EC 2.7.4.6). Catalysed by nucleoside-diphosphate kinase: ndk.

## NAD biosynthesis, aspartate => quinolinate => NAD (module M00115, complete in this genome)
Step 1: L-Aspartate => Iminoaspartate. L-Aspartate + Oxygen <=> Iminoaspartate + Hydrogen peroxide (R00481, EC 1.4.3.16). Catalysed by L-aspartate oxidase: nadB (dcmb_1241).
Step 2: Iminoaspartate => Quinolinate. Quinolinate + 2 H2O + Orthophosphate <=> Iminoaspartate + Glycerone phosphate (R04292, EC 2.5.1.72). Catalysed by quinolinate synthase: nadA (dcmb_1478).
Step 3: Quinolinate => Nicotinate D-ribonucleotide. Nicotinate D-ribonucleotide + Diphosphate + CO2 <=> Quinolinate + 5-Phospho-alpha-D-ribose 1-diphosphate (R03348, EC 2.4.2.19). Catalysed by nicotinate-nucleotide pyrophosphorylase (carboxylating): nadC (dcmb_1240).
Step 4: Nicotinate D-ribonucleotide => Deamino-NAD+. ATP + Nicotinate D-ribonucleotide <=> Diphosphate + Deamino-NAD+ (R03005, EC 2.7.7.18). Catalysed by nicotinate-nucleotide adenylyltransferase: nadD (dcmb_3).
Step 5: Deamino-NAD+ => NAD+. ATP + Deamino-NAD+ + L-Glutamine + H2O <=> AMP + Diphosphate + NAD+ + L-Glutamate (R00257, EC 6.3.5.1). Catalysed by NAD+ synthase (glutamine-hydrolysing): nadE (dcmb_1007).

## Coenzyme A biosynthesis, pantothenate => CoA (module M00120, complete in this genome)
Step 1: Pantothenate => D-4'-Phosphopantothenate. ATP + Pantothenate <=> ADP + D-4'-Phosphopantothenate (R03018, EC 2.7.1.33). Catalysed by type III pantothenate kinase: coaX (dcmb_440).
Step 2: D-4'-Phosphopantothenate => (R)-4'-Phosphopantothenoyl-L-cysteine. CTP + D-4'-Phosphopantothenate + L-Cysteine <=> CMP + Diphosphate + (R)-4'-Phosphopantothenoyl-L-cysteine (R04231, EC 6.3.2.5). Catalysed by phosphopantothenoylcysteine decarboxylase / phosphopantothenate---cysteine ligase: coaBC (dcmb_441).
Step 3: (R)-4'-Phosphopantothenoyl-L-cysteine => Pantetheine 4'-phosphate. (R)-4'-Phosphopantothenoyl-L-cysteine <=> Pantetheine 4'-phosphate + CO2 (R03269, EC 4.1.1.36). Catalysed by phosphopantothenoylcysteine decarboxylase / phosphopantothenate---cysteine ligase: coaBC.
Step 4: Pantetheine 4'-phosphate => Dephospho-CoA. ATP + Pantetheine 4'-phosphate <=> Diphosphate + Dephospho-CoA (R03035, EC 2.7.7.3). Catalysed by pantetheine-phosphate adenylyltransferase: coaD (dcmb_193).
Step 5: Dephospho-CoA => CoA. ATP + Dephospho-CoA <=> ADP + CoA (R00130, EC 2.7.1.24). Catalysed by dephospho-CoA kinase: coaE (dcmb_1182).

## Adenine ribonucleotide biosynthesis, IMP => ADP,ATP (module M00049, complete in this genome)
Step 1: IMP => N6-(1,2-Dicarboxyethyl)-AMP. GTP + IMP + L-Aspartate <=> GDP + Orthophosphate + N6-(1,2-Dicarboxyethyl)-AMP (R01135, EC 6.3.4.4). Catalysed by adenylosuccinate synthase: purA (dcmb_911).
Step 2: N6-(1,2-Dicarboxyethyl)-AMP => AMP. N6-(1,2-Dicarboxyethyl)-AMP <=> Fumarate + AMP (R01083, EC 4.3.2.2). Catalysed by adenylosuccinate lyase: purB (dcmb_807).
Step 3: AMP => ADP. ATP + AMP <=> 2 ADP (R00127, EC 2.7.4.3). Catalysed by adenylate kinase: adk (dcmb_505).
Step 4: ADP => ATP. ATP + NDP <=> ADP + Nucleoside triphosphate (R00331, EC 2.7.4.6). Catalysed by nucleoside-diphosphate kinase: ndk.

## C1-unit interconversion, prokaryotes (module M00140, complete in this genome)
Step 1: Tetrahydrofolate => 5,10-Methylenetetrahydrofolate. 5,10-Methylenetetrahydrofolate + Glycine + H2O <=> Tetrahydrofolate + L-Serine (R00945, EC 2.1.2.1). Catalysed by glycine hydroxymethyltransferase: glyA (dcmb_448).
Step 2: 5,10-Methylenetetrahydrofolate <=> 5,10-Methenyltetrahydrofolate. 5,10-Methylenetetrahydrofolate + NADP+ <=> 5,10-Methenyltetrahydrofolate + NADPH (R01220, EC 1.5.1.5). Catalysed by methylenetetrahydrofolate dehydrogenase (NADP+) / methenyltetrahydrofolate cyclohydrolase: folD (dcmb_670).
Step 3: 5,10-Methenyltetrahydrofolate <=> 10-Formyltetrahydrofolate. 5,10-Methenyltetrahydrofolate + H2O <=> 10-Formyltetrahydrofolate + H+ (R01655, EC 3.5.4.9). Catalysed by methylenetetrahydrofolate dehydrogenase (NADP+) / methenyltetrahydrofolate cyclohydrolase: folD.
Step 4: 10-Formyltetrahydrofolate => Tetrahydrofolate. Tetrahydrofolate + Formate + ATP <=> ADP + Orthophosphate + 10-Formyltetrahydrofolate (R00943, EC 6.3.4.3). Catalysed by formate--tetrahydrofolate ligase: fhs (dcmb_673).

## Riboflavin biosynthesis, plants and bacteria, GTP => riboflavin/FMN/FAD (module M00125, partly present)
Step 1: GTP => 2,5-Diamino-6-(5-phospho-D-ribosylamino)pyrimidin-4(3H)-one. GTP + 4 H2O <=> Formate + 2,5-Diamino-6-(5-phospho-D-ribosylamino)pyrimidin-4(3H)-one + 2 Orthophosphate (R00425, EC 3.5.4.25). Catalysed by 3,4-dihydroxy 2-butanone 4-phosphate synthase / GTP cyclohydrolase II: ribBA (dcmb_1052).
Step 2: 2,5-Diamino-6-(5-phospho-D-ribosylamino)pyrimidin-4(3H)-one => 5-Amino-6-(5'-phosphoribosylamino)uracil. 2,5-Diamino-6-(5-phospho-D-ribosylamino)pyrimidin-4(3H)-one + H2O <=> 5-Amino-6-(5'-phosphoribosylamino)uracil + Ammonia (R03459, EC 3.5.4.26). Catalysed by diaminohydroxyphosphoribosylaminopyrimidine deaminase / 5-amino-6-(5-phosphoribosylamino)uracil reductase: ribD (dcmb_1054).
Step 3: 5-Amino-6-(5'-phosphoribosylamino)uracil => 5-Amino-6-(5'-phospho-D-ribitylamino)uracil. 5-Amino-6-(5'-phospho-D-ribitylamino)uracil + NADP+ <=> 5-Amino-6-(5'-phosphoribosylamino)uracil + NADPH + H+ (R03458, EC 1.1.1.193). Catalysed by diaminohydroxyphosphoribosylaminopyrimidine deaminase / 5-amino-6-(5-phosphoribosylamino)uracil reductase: ribD.
Step 4: 5-Amino-6-(5'-phospho-D-ribitylamino)uracil => 5-Amino-6-(1-D-ribitylamino)uracil. Reaction R07280. No gene is listed for this step.
Step 5: New starting compound: D-Ribulose 5-phosphate => L-3,4-Dihydroxybutan-2-one 4-phosphate. D-Ribulose 5-phosphate <=> L-3,4-Dihydroxybutan-2-one 4-phosphate + Formate (R07281, EC 4.1.99.12). Catalysed by 3,4-dihydroxy 2-butanone 4-phosphate synthase / GTP cyclohydrolase II: ribBA.
Step 6: 5-Amino-6-(1-D-ribitylamino)uracil + L-3,4-Dihydroxybutan-2-one 4-phosphate => 6,7-Dimethyl-8-(D-ribityl)lumazine. 5-Amino-6-(1-D-ribitylamino)uracil + L-3,4-Dihydroxybutan-2-one 4-phosphate <=> 6,7-Dimethyl-8-(D-ribityl)lumazine + 2 H2O + Orthophosphate (R04457, EC 2.5.1.78). Catalysed by 6,7-dimethyl-8-ribityllumazine synthase: ribH (dcmb_1051).
Step 7: 6,7-Dimethyl-8-(D-ribityl)lumazine => Riboflavin. 2 6,7-Dimethyl-8-(D-ribityl)lumazine <=> Riboflavin + 5-Amino-6-(1-D-ribitylamino)uracil (R00066, EC 2.5.1.9). Catalysed by riboflavin synthase: ribE (dcmb_1053).
Step 8: Riboflavin => FMN. ATP + Riboflavin <=> ADP + FMN (R00549, EC 2.7.1.26). Catalysed by riboflavin kinase / FMN adenylyltransferase: ribC (dcmb_610).
Step 9: FMN => FAD. ATP + FMN <=> Diphosphate + FAD (R00161, EC 2.7.7.2). Catalysed by riboflavin kinase / FMN adenylyltransferase: ribC.

## De novo pyrimidine biosynthesis, glutamine (+ PRPP) => UMP (module M00051, partly present)
Step 1: L-Glutamine => Carbamoyl phosphate. 2 ATP + L-Glutamine + HCO3- + H2O <=> 2 ADP + Orthophosphate + L-Glutamate + Carbamoyl phosphate (R00575, EC 6.3.5.5). Catalysed by carbamoyl-phosphate synthase large subunit: carB (dcmb_1065); carbamoyl-phosphate synthase small subunit: carA (dcmb_1064).
Step 2: Carbamoyl phosphate => N-Carbamoyl-L-aspartate. Carbamoyl phosphate + L-Aspartate <=> Orthophosphate + N-Carbamoyl-L-aspartate (R01397, EC 2.1.3.2). Catalysed by aspartate carbamoyltransferase catalytic subunit: pyrB (dcmb_1062).
Step 3: N-Carbamoyl-L-aspartate => (S)-Dihydroorotate. (S)-Dihydroorotate + H2O <=> N-Carbamoyl-L-aspartate (R01993, EC 3.5.2.3). Catalysed by dihydroorotase: pyrC (dcmb_1063).
Step 4: (S)-Dihydroorotate => Orotate. (S)-Dihydroorotate + NAD+ <=> Orotate + H+ + NADH (R01869, EC 1.3.1.14). Catalysed by dihydroorotate dehydrogenase electron transfer subunit: pyrK (dcmb_1066); dihydroorotate dehydrogenase (NAD+) catalytic subunit: dcmb_1231.
Step 5: Orotate + 5-Phospho-alpha-D-ribose 1-diphosphate => Orotidine 5'-phosphate. Orotidine 5'-phosphate + Diphosphate <=> Orotate + 5-Phospho-alpha-D-ribose 1-diphosphate (R01870, EC 2.4.2.10). Catalysed by orotate phosphoribosyltransferase: pyrE (dcmb_1057).
Step 6: Orotidine 5'-phosphate => UMP. Orotidine 5'-phosphate <=> UMP + CO2 (R00965, EC 4.1.1.23). Catalysed by orotidine-5'-phosphate decarboxylase: pyrF (dcmb_12).

## Pimeloyl-ACP biosynthesis, BioC-BioH pathway, malonyl-ACP => pimeloyl-ACP (module M00572, partly present)
Step 1: Malonyl-[acyl-carrier protein] => Malonyl-[acp] methyl ester. Reaction R09543. No gene is listed for this step.
Step 2: Malonyl-[acp] methyl ester => 3-Ketoglutaryl-[acp] methyl ester. Malonyl-[acp] methyl ester + Malonyl-[acyl-carrier protein] <=> 3-Ketoglutaryl-[acp] methyl ester + CO2 + Acyl-carrier protein (R10115, EC 2.3.1.179). Catalysed by 3-oxoacyl-[acyl-carrier-protein] synthase II: fabF (dcmb_898).
Step 3: 3-Ketoglutaryl-[acp] methyl ester => 3-Hydroxyglutaryl-[acp] methyl ester. 3-Ketoglutaryl-[acp] methyl ester + NADPH + H+ <=> 3-Hydroxyglutaryl-[acp] methyl ester + NADP+ (R10116, EC 1.1.1.100). Catalysed by 3-oxoacyl-[acyl-carrier protein] reductase: fabG (dcmb_1136).
Step 4: 3-Hydroxyglutaryl-[acp] methyl ester => Enoylglutaryl-[acp] methyl ester. Reaction R10117. No gene is listed for this step.
Step 5: Enoylglutaryl-[acp] methyl ester => Glutaryl-[acp] methyl ester. Enoylglutaryl-[acp] methyl ester + NADPH + H+ <=> Glutaryl-[acp] methyl ester + NADP+ (R10118, EC 1.3.1.10). Catalysed by enoyl-[acyl-carrier protein] reductase I: fabI (dcmb_1131).
Step 6: Glutaryl-[acp] methyl ester => 3-Ketopimeloyl-[acp] methyl ester. Glutaryl-[acp] methyl ester + Malonyl-[acyl-carrier protein] <=> 3-Ketopimeloyl-[acp] methyl ester + CO2 + Acyl-carrier protein (R10119, EC 2.3.1.179). Catalysed by 3-oxoacyl-[acyl-carrier-protein] synthase II: fabF.
Step 7: 3-Ketopimeloyl-[acp] methyl ester => 3-Hydroxypimeloyl-[acp] methyl ester. 3-Ketopimeloyl-[acp] methyl ester + NADPH + H+ <=> 3-Hydroxypimeloyl-[acp] methyl ester + NADP+ (R10120, EC 1.1.1.100). Catalysed by 3-oxoacyl-[acyl-carrier protein] reductase: fabG.
Step 8: 3-Hydroxypimeloyl-[acp] methyl ester => Enoylpimeloyl-[acp] methyl ester. Reaction R10121. No gene is listed for this step.
Step 9: Enoylpimeloyl-[acp] methyl ester => Pimeloyl-[acyl-carrier protein] methyl ester. Enoylpimeloyl-[acp] methyl ester + NADPH + H+ <=> Pimeloyl-[acyl-carrier protein] methyl ester + NADP+ (R10122, EC 1.3.1.10). Catalysed by enoyl-[acyl-carrier protein] reductase I: fabI.
Step 10: Pimeloyl-[acyl-carrier protein] methyl ester => Pimeloyl-[acyl-carrier protein]. Reaction R09725. No gene is listed for this step.

## Pantothenate biosynthesis, valine/L-aspartate => pantothenate (module M00119, partly present)
Step 1: L-Valine <=> 3-Methyl-2-oxobutanoic acid. L-Valine + 2-Oxoglutarate <=> 3-Methyl-2-oxobutanoic acid + L-Glutamate (R01214, EC 2.6.1.42). Catalysed by branched-chain amino acid aminotransferase: dcmb_9.
Step 2: 3-Methyl-2-oxobutanoic acid => 2-Dehydropantoate. 5,10-Methylenetetrahydrofolate + 3-Methyl-2-oxobutanoic acid + H2O <=> Tetrahydrofolate + 2-Dehydropantoate (R01226, EC 2.1.2.11). Catalysed by 3-methyl-2-oxobutanoate hydroxymethyltransferase: panB (dcmb_770).
Step 3: 2-Dehydropantoate => (R)-Pantoate. Reaction R02472. No gene is listed for this step.
Step 4: New starting compound: L-Aspartate => beta-Alanine. L-Aspartate <=> beta-Alanine + CO2 (R00489, EC 4.1.1.11). Catalysed by aspartate 1-decarboxylase: panD (dcmb_769).
Step 5: (R)-Pantoate + beta-Alanine => Pantothenate. ATP + (R)-Pantoate + beta-Alanine <=> AMP + Diphosphate + Pantothenate (R02473, EC 6.3.2.1). Catalysed by pantoate--beta-alanine ligase: panC (dcmb_771).

## Thiamine biosynthesis, archaea, AIR (+ NAD+) => TMP/TPP (module M00896, partly present)
Step 1: Glycine + NAD+ => ADP-5-ethyl-4-methylthiazole-2-carboxylate. Reaction R12026. No gene is listed for this step.
Step 2: ADP-5-ethyl-4-methylthiazole-2-carboxylate => 2-(2-Carboxy-4-methylthiazol-5-yl)ethyl phosphate. Reaction R10711. No gene is listed for this step.
Step 3: New starting compound: Aminoimidazole ribotide => 4-Amino-2-methyl-5-(phosphooxymethyl)pyrimidine. Aminoimidazole ribotide + S-Adenosyl-L-methionine <=> 4-Amino-2-methyl-5-(phosphooxymethyl)pyrimidine + 5'-Deoxyadenosine + L-Methionine + Formate + CO (R03472, EC 4.1.99.17). Catalysed by phosphomethylpyrimidine synthase: dcmb_743.
Step 4: 4-Amino-2-methyl-5-(phosphooxymethyl)pyrimidine => 4-Amino-5-hydroxymethyl-2-methylpyrimidine diphosphate. Reaction R04509. No gene is listed for this step.
Step 5: 4-Amino-5-hydroxymethyl-2-methylpyrimidine diphosphate + 2-(2-Carboxy-4-methylthiazol-5-yl)ethyl phosphate => Thiamin monophosphate. 4-Amino-5-hydroxymethyl-2-methylpyrimidine diphosphate + 2-(2-Carboxy-4-methylthiazol-5-yl)ethyl phosphate <=> Thiamin monophosphate + Diphosphate + CO2 (R10712, EC 2.5.1.3). Catalysed by thiamine-phosphate pyrophosphorylase: thiE (dcmb_751).
Step 6: Thiamin monophosphate => Thiamin diphosphate. ATP + Thiamin monophosphate <=> ADP + Thiamin diphosphate (R00617, EC 2.7.4.16). Catalysed by thiamine-monophosphate kinase: thiL (dcmb_409).

## Further reactions
- Cobalt-precorrin 7 => Cobalt-precorrin 8. Cobalt-precorrin 7 + S-Adenosyl-L-methionine <=> Cobalt-precorrin 8 + S-Adenosyl-L-homocysteine (R07775, EC 2.1.1.289). Catalysed by cobalt-precorrin-7 (C5)-methyltransferase: dcmb_245.
- Cobyrinate => Cob(II)yrinate a,c diamide. Cobyrinate + 2 L-Glutamine + 2 ATP + 2 H2O <=> Cob(II)yrinate a,c diamide + 2 L-Glutamate + 2 ADP + 2 Orthophosphate (R05815, EC 6.3.5.11). Catalysed by cobyrinic acid a,c-diamide synthase: cbiA (dcmb_150).
- Hydrogenobyrinate => Hydrogenobyrinate a,c diamide. Hydrogenobyrinate + 2 L-Glutamine + 2 ATP + 2 H2O <=> Hydrogenobyrinate a,c diamide + 2 Orthophosphate + 2 L-Glutamate + 2 ADP (R05224, EC 6.3.5.9). Catalysed by cobyrinic acid a,c-diamide synthase: cbiA.
- L-Glutamate => L-Glutamyl-tRNA(Glu). tRNA(Glu) + L-Glutamate + ATP <=> L-Glutamyl-tRNA(Glu) + Diphosphate + AMP (R05578, EC 6.1.1.17). Catalysed by glutamyl-tRNA synthetase: gltX (dcmb_1224).
- 1,4-Dihydroxy-2-naphthoate + all-trans-Polyprenyl diphosphate => Demethylmenaquinol. all-trans-Polyprenyl diphosphate + 1,4-Dihydroxy-2-naphthoate <=> Demethylmenaquinol + Diphosphate + CO2 (R10757, EC 2.5.1.74). Catalysed by 1,4-dihydroxy-2-naphthoate polyprenyltransferase: dcmb_413.
- Demethylmenaquinol => Menaquinol. Demethylmenaquinol + S-Adenosyl-L-methionine <=> Menaquinol + S-Adenosyl-L-homocysteine (R09736, EC 2.1.1.163). Catalysed by demethylmenaquinone methyltransferase / 2-methoxy-6-polyprenyl-1,4-benzoquinol methylase: dcmb_410, dcmb_411.
- 2-Methoxy-6-all-trans-polyprenyl-1,4-benzoquinol => 5-Methoxy-2-methyl-3-(all-trans-polyprenyl)benzene-1,4-diol. S-Adenosyl-L-methionine + 2-Methoxy-6-all-trans-polyprenyl-1,4-benzoquinol <=> S-Adenosyl-L-homocysteine + 5-Methoxy-2-methyl-3-(all-trans-polyprenyl)benzene-1,4-diol (R09737, EC 2.1.1.201). Catalysed by demethylmenaquinone methyltransferase / 2-methoxy-6-polyprenyl-1,4-benzoquinol methylase: dcmb_410, dcmb_411.
- L-Formylkynurenine => L-Kynurenine. L-Formylkynurenine + H2O <=> Formate + L-Kynurenine (R01959, EC 3.5.1.9). Catalysed by arylformamidase: dcmb_645.
- D-Mannose 1-phosphate => GDP-mannose. GTP + D-Mannose 1-phosphate <=> Diphosphate + GDP-mannose (R00885, EC 2.7.7.13). Catalysed by mannose-1-phosphate guanylyltransferase: dcmb_1071, dcmb_208.
- 6-(Hydroxymethyl)-7,8-dihydropterin => Dihydropteroate. 6-(Hydroxymethyl)-7,8-dihydropterin + 4-Aminobenzoate <=> Dihydropteroate + H2O (R03066, EC 2.5.1.15). Catalysed by dihydropteroate synthase: folP (dcmb_1489).
- 6-Hydroxymethyl-7,8-dihydropterin diphosphate => Dihydropteroate. 6-Hydroxymethyl-7,8-dihydropterin diphosphate + 4-Aminobenzoate <=> Diphosphate + Dihydropteroate (R03067, EC 2.5.1.15). Catalysed by dihydropteroate synthase: folP.
- Dihydropteroate => Dihydrofolate. ATP + Dihydropteroate + L-Glutamate <=> ADP + Orthophosphate + Dihydrofolate (R02237, EC 6.3.2.12, 6.3.2.17). Catalysed by dihydrofolate synthase / folylpolyglutamate synthase: folC (dcmb_15).
- D-Ribose 5-phosphate + D-Glyceraldehyde 3-phosphate + L-Glutamine => Pyridoxal phosphate. D-Ribose 5-phosphate + D-Glyceraldehyde 3-phosphate + L-Glutamine <=> Pyridoxal phosphate + L-Glutamate + 3 H2O + Orthophosphate (R10089, EC 4.3.3.6). Catalysed by pyridoxal 5'-phosphate synthase pdxS subunit: pdxS (dcmb_394); pyridoxal 5'-phosphate synthase pdxT subunit: pdxT (dcmb_606).
- GTP => 7,8-Dihydroneopterin 3'-triphosphate. GTP + H2O <=> 7,8-Dihydroneopterin 3'-triphosphate + Formate (R00424, EC 3.5.4.16). Catalysed by GTP cyclohydrolase IA: folE (dcmb_1067).
- 7,8-Dihydroneopterin 3'-triphosphate => 6-Pyruvoyltetrahydropterin. 7,8-Dihydroneopterin 3'-triphosphate <=> 6-Pyruvoyltetrahydropterin + Triphosphate (R04286, EC 4.2.3.12). Catalysed by 6-pyruvoyltetrahydropterin/6-carboxytetrahydropterin synthase: dcmb_1491.
- 4-Methyl-5-(2-phosphooxyethyl)thiazole + 4-Amino-5-hydroxymethyl-2-methylpyrimidine diphosphate => Thiamin monophosphate. 4-Amino-5-hydroxymethyl-2-methylpyrimidine diphosphate + 4-Methyl-5-(2-phosphooxyethyl)thiazole <=> Diphosphate + Thiamin monophosphate (R03223, EC 2.5.1.3). Catalysed by thiamine-phosphate pyrophosphorylase: thiE.
- NAD+ => NADP+. ATP + NAD+ <=> ADP + NADP+ (R00104, EC 2.7.1.23). Catalysed by NAD+ kinase: dcmb_469.
- Tetrahydrofolate <=> THF-L-glutamate. ATP + Tetrahydrofolate + L-Glutamate <=> ADP + Orthophosphate + THF-L-glutamate (R00942, EC 6.3.2.17). Catalysed by dihydrofolate synthase / folylpolyglutamate synthase: folC.
- L-Methionine => S-Adenosyl-L-methionine. Orthophosphate + Diphosphate + S-Adenosyl-L-methionine <=> ATP + L-Methionine + H2O (R00177, EC 2.5.1.6). Catalysed by S-adenosylmethionine synthetase: metK (dcmb_521).
- Nicotinate => Nicotinate D-ribonucleotide. Nicotinate D-ribonucleotide + Diphosphate + ADP + Orthophosphate <=> Nicotinate + 5-Phospho-alpha-D-ribose 1-diphosphate + ATP + H2O + H+ (R01724, EC 6.3.4.21). Catalysed by nicotinate phosphoribosyltransferase: dcmb_1277.
- Cob(I)alamin => Cobamide coenzyme. ATP + Cob(I)alamin <=> Triphosphate + Cobamide coenzyme (R01492, EC 2.5.1.17). Catalysed by cob(I)alamin adenosyltransferase: cobA2, cobA3, cobA1.
- L-Cysteine => [Enzyme]-S-sulfanylcysteine. [Enzyme]-cysteine + L-Cysteine <=> [Enzyme]-S-sulfanylcysteine + L-Alanine (R07460, EC 2.8.1.7). Catalysed by cysteine desulfurase: iscS (dcmb_253).
- THF-polyglutamate <=> THF-polyglutamate. ATP + THF-polyglutamate(n) + L-Glutamate <=> ADP + Orthophosphate + THF-polyglutamate(n+1) (R04241, EC 6.3.2.17). Catalysed by dihydrofolate synthase / folylpolyglutamate synthase: folC.

## Other genes on the map
- folK (dcmb_1490): 2-amino-4-hydroxy-6-hydroxymethyldihydropteridine pyrophosphokinase [K00950; EC 2.7.6.3]

## Modules complete in this genome
- Adenine ribonucleotide biosynthesis, IMP => ADP,ATP (M00049)
- Pyrimidine ribonucleotide biosynthesis, UMP => UDP/UTP,CDP/CTP (M00052)
- C1-unit interconversion, prokaryotes (M00140)
- NAD biosynthesis, aspartate => quinolinate => NAD (M00115)
- Coenzyme A biosynthesis, pantothenate => CoA (M00120)
- Cobalamin biosynthesis, cobyrinate a,c-diamide => cobalamin (M00122)
- Pyridoxal phosphate biosynthesis, R5P + glyceraldehyde-3P + glutamine => pyridoxal-P (M00916)
